One subsystem of Model Exported from COBRA Toolbox (CarolinSchulte/Rlv3481-lifestyles), a genome-scale metabolic model of an organism or community that the file does not name: 9 reactions and 10 genes.

- Glycine + H+ + Succinyl-CoA => CoA + CO2 + 5-Aminolevulinate in the cytosol_0. 5-aminolevulinate synthase (EC 2.3.1.37), encoded by RL_RS25910 and RL_RS22590. Both genes required for growth on complete media
- 2 5-Aminolevulinate => 2 H2O + H+ + Porphobilinogen in the cytosol_0. delta-aminolevulinic acid dehydratase (EC 4.2.1.24), encoded by RL_RS08370. Gene required for growth on minimal media
- H2O + 4 Porphobilinogen => 4 NH3 + Hydroxymethylbilane in the cytosol_0. porphobilinogen deaminase (EC 2.5.1.61), encoded by RL_RS23165. Gene required for growth on minimal media
- Hydroxymethylbilane => H2O + UroporphyrinogenIII in the cytosol_0. uroporphyrinogen-III synthase (EC 4.2.1.75), encoded by RL_RS23170. Gene required for growth on minimal media
- 4 H+ + UroporphyrinogenIII => 4 CO2 + CoproporphyrinogenIII in the cytosol_0. uroporphyrinogen III decarboxylase (EC 4.1.1.37), encoded by RL_RS24395. Gene required for growth on complete media
- O2 + 2 H+ + CoproporphyrinogenIII => 2 H2O + 2 CO2 + ProtoporphyrinogenIX in the cytosol_0. coproporphyrinogen III oxidase (EC 1.3.3.3), encoded by RL_RS17990. Gene required for growth on minimal media
- 3 O2 + 2 ProtoporphyrinogenIX => 6 H2O + 2 Protoporphyrin in the cytosol_0. Protoporphyrinogen-IX:oxygen oxidoreductase (EC 1.3.3.4), encoded by RL_RS24390. Gene required for growth on minimal media
- Protoporphyrin + Fe2+ => Heme + 2 H+ in the cytosol_0. protoporphyrin ferrochelatase (EC 4.99.1.1), encoded by RL_RS21035. Gene required for growth on complete media
- H2O + Heme + Farnesyldiphosphate => PPi + hemeO in the cytosol_0. protoheme IX farnesyltransferase (EC 2.5.1.141), encoded by RL_RS05315. Gene required for growth on minimal media

Genes: RL_RS08370, RL_RS23165, RL_RS21035, RL_RS25910, RL_RS22590, RL_RS23170, RL_RS24395, RL_RS17990, RL_RS24390, RL_RS05315

Subsystem: Heme synthesis